Cell cycle - Caulobacter - Rhizobium sp. SL42
KEGG pathway rhiu04112
Organism: Rhizobium sp. SL42 (Prokaryotes > Bacteria > Alphaproteobacteria > Rhizobium)
Derived from the reference map by orthology, which does not show that the pathway is active here.
Only part of this genome's gene assignments is listed here.
Class: Cellular Processes > Cell growth and death

Genes:
ftsA (IM739_14765): cell division protein FtsA [K03590]
